Murein Recycling in Rickettsia tamurae
Subsystem of EMBL GEMs Rickettsia tamurae, a genome-scale metabolic model of Rickettsia tamurae. It holds 25 reactions and 9 genes.
The model file names no subsystems; reactions are grouped by the subsystem or pathway that their identifiers have in BiGG, VMH, KEGG or MetaCyc, so a group may be only a fragment of its pathway.

1. GlcNAc-anhMurNAc transport in via proton symport (periplasm)
   N-Acetyl-D-glucosamine(anhydrous)N-Acetylmuramic acid [periplasm] + H+ [periplasm] → N-Acetyl-D-glucosamine(anhydrous)N-Acetylmuramic acid [cytosol] + H+ [cytosol]
   Genes: WP_032139628.1

2. N-Acetyl-D-glucosamine(anhydrous)N-Acetylmuramyl beta -1,4-N-acetylglucosaminidase
   N-Acetyl-D-glucosamine(anhydrous)N-Acetylmuramic acid + H2O → N-Acetyl-D-glucosamine + 1,6-anhydrous-N-Acetylmuramate  (cytosol)
   Genes: WP_032138957.1

3. N-acetylglucosamine kinase, EC 2.7.1.59
   N-Acetyl-D-glucosamine + ATP → N-Acetyl-D-glucosamine 6-phosphate + ADP + H+  (cytosol)

4. 1,6-anhydrous-N-Acetylmuramate kinase
   1,6-anhydrous-N-Acetylmuramate + ATP + H2O → N-acetylmuramate 6-phosphate + ADP + H+  (cytosol)

5. D alanine D alanine dipeptidase, EC 3.4.13.22
   D-Alanyl-D-alanine + H2O → 2 D-Alanine  (periplasm)

6. Murein D,D-endopeptidase (murein4px4px4p) (periplasm)
   H2O + Three disacharide linked murein units (tetrapeptide crosslinked tetrapeptide (A2pm->D-ala) & tetrapeptide corsslinked tetrapeptide (A2pm->D-ala)) (middle of chain) → Three disacharide linked murein units (tetrapeptide crosslinked tetrapeptide (A2pm->D-ala), one uncrosslinked tetrapaptide) (middle of chain)  (periplasm)

7. Murein lytic transglycosylase (murein4px4p4p) (periplasm)
   Three disacharide linked murein units (tetrapeptide crosslinked tetrapeptide (A2pm->D-ala), one uncrosslinked tetrapaptide) (middle of chain) → N-Acetyl-D-glucosamine(anhydrous)N-Acetylmuramyl-tetrapeptide + Two disacharide linked murein units, tetrapeptide corsslinked tetrapeptide (A2pm->D-ala) (middle of chain)  (periplasm)
   Genes: WP_032139640.1

8. GlcNAc-anhMurNAc tetrapeptide transport in via proton symport (periplasm)
   N-Acetyl-D-glucosamine(anhydrous)N-Acetylmuramyl-tetrapeptide [periplasm] + H+ [periplasm] → N-Acetyl-D-glucosamine(anhydrous)N-Acetylmuramyl-tetrapeptide [cytosol] + H+ [cytosol]
   Genes: WP_032139628.1

9. N-Acetyl-D-glucosamine(anhydrous)N-Acetylmuramyl-tetrapeptide amidase
   N-Acetyl-D-glucosamine(anhydrous)N-Acetylmuramyl-tetrapeptide + H2O → L-alanine-D-glutamate-meso-2,6-diaminoheptanedioate-D-alanine + N-Acetyl-D-glucosamine(anhydrous)N-Acetylmuramic acid  (cytosol)
   Genes: WP_032139186.1

10. Tetrapeptide L,D-carboxypeptidase
   L-alanine-D-glutamate-meso-2,6-diaminoheptanedioate-D-alanine + H2O → L-alanine-D-glutamate-meso-2,6-diaminoheptanedioate + D-Alanine  (cytosol)
   Genes: WP_032139641.1

11. UDP-N-acetylmuramate:L-alanyl-gamma-D-glutamyl-meso-diaminopimelate ligase
   L-alanine-D-glutamate-meso-2,6-diaminoheptanedioate + ATP + UDP-N-acetylmuramate → ADP + H+ + Phosphate + UDP-N-acetylmuramoyl-L-alanyl-D-gamma-glutamyl-meso-2,6-diaminopimelate  (cytosol)

12. N-Acetyl-D-glucosamine(anhydrous)N-Acetylmuramyl-tetrapeptide L,D-carboxypeptidase
   N-Acetyl-D-glucosamine(anhydrous)N-Acetylmuramyl-tetrapeptide + H2O → D-Alanine + N-Acetyl-D-glucosamine(anhydrous)N-Acetylmuramyl-tripeptide  (cytosol)
   Genes: WP_032139641.1

13. N-Acetyl-D-glucosamine(anhydrous)N-Acetylmuramyl-tripeptide amidase
   N-Acetyl-D-glucosamine(anhydrous)N-Acetylmuramyl-tripeptide + H2O → L-alanine-D-glutamate-meso-2,6-diaminoheptanedioate + N-Acetyl-D-glucosamine(anhydrous)N-Acetylmuramic acid  (cytosol)
   Genes: WP_032139186.1

14. N-Acetyl-D-glucosamine(anhydrous)N-Acetylmuramyl-tripeptide beta -1,4-N-acetylglucosaminidase
   N-Acetyl-D-glucosamine(anhydrous)N-Acetylmuramyl-tripeptide + H2O → N-Acetyl-D-glucosamine + 1,6-anhydrous-N-Acetylmuramyl-tripeptide  (cytosol)
   Genes: WP_032138957.1

15. Anhydrous-N-Acetylmuramyl-tripeptide amidase
   1,6-anhydrous-N-Acetylmuramyl-tripeptide + H2O → L-alanine-D-glutamate-meso-2,6-diaminoheptanedioate + 1,6-anhydrous-N-Acetylmuramate  (cytosol)
   Genes: WP_032139186.1

16. N-Acetyl-D-glucosamine(anhydrous)N-Acetylmuramyl-tetrapeptide beta -1,4-N-acetylglucosaminidase
   N-Acetyl-D-glucosamine(anhydrous)N-Acetylmuramyl-tetrapeptide + H2O → N-Acetyl-D-glucosamine + 1,6-anhydrous-N-Acetylmuramyl-tetrapeptide  (cytosol)
   Genes: WP_032138957.1

17. Anhydrous-N-Acetylmuramyl-tetrapeptide amidase
   1,6-anhydrous-N-Acetylmuramyl-tetrapeptide + H2O → L-alanine-D-glutamate-meso-2,6-diaminoheptanedioate-D-alanine + 1,6-anhydrous-N-Acetylmuramate  (cytosol)
   Genes: WP_032139186.1

18. Anhydrous-N-Acetylmuramyl-tetrapeptide L,D-carboxypeptidase
   1,6-anhydrous-N-Acetylmuramyl-tetrapeptide + H2O → D-Alanine + 1,6-anhydrous-N-Acetylmuramyl-tripeptide  (cytosol)
   Genes: WP_032139641.1

19. Murein D,D-endopeptidase (murein4px4p) (periplasm)
   H2O + Two disacharide linked murein units, tetrapeptide corsslinked tetrapeptide (A2pm->D-ala) (middle of chain) → Two linked disacharide tetrapeptide murein units (uncrosslinked, middle of chain)  (periplasm)

20. Murein lytic transglycosylase (murein4p4p) (periplasm)
   Two linked disacharide tetrapeptide murein units (uncrosslinked, middle of chain) → 2 N-Acetyl-D-glucosamine(anhydrous)N-Acetylmuramyl-tetrapeptide  (periplasm)
   Genes: WP_032139640.1

21. Murein L,D-endopeptidase (murein3px3p) (periplasm)
   H2O + Two disacharide linked murein units, tripeptide crosslinked tripeptide (A2pm->A2pm) (middle of chain) → Two linked disacharide tripeptide murein units (uncrosslinked, middle of chain)  (periplasm)
   Genes: WP_032138645.1 or WP_032139061.1 or WP_032139429.1 or WP_032139646.1

22. Murein lytic transglycosylase (murein3p3p) (periplasm)
   Two linked disacharide tripeptide murein units (uncrosslinked, middle of chain) → 2 N-Acetyl-D-glucosamine(anhydrous)N-Acetylmuramyl-tripeptide  (periplasm)
   Genes: WP_032139640.1

23. GlcNAc-anhMurNAc tripeptide transport in via proton symport (periplasm)
   N-Acetyl-D-glucosamine(anhydrous)N-Acetylmuramyl-tripeptide [periplasm] + H+ [periplasm] → N-Acetyl-D-glucosamine(anhydrous)N-Acetylmuramyl-tripeptide [cytosol] + H+ [cytosol]
   Genes: WP_032139628.1

24. Murein L,D-endopeptidase (murein5px3p) (periplasm)
   H2O + Two disacharide linked murein units, pentapeptide corsslinked tripeptide (A2pm->A2pm) (middle of chain) → Two linked disacharide pentapeptide and tripeptide murein units (uncrosslinked, middle of chain)  (periplasm)
   Genes: WP_032138645.1 or WP_032139061.1 or WP_032139429.1 or WP_032139646.1

25. Murein lytic transglycosylase (murein4p3p) (periplasm)
   Two linked disacharide tetrapeptide and tripeptide murein units (uncrosslinked, middle of chain) → N-Acetyl-D-glucosamine(anhydrous)N-Acetylmuramyl-tripeptide + N-Acetyl-D-glucosamine(anhydrous)N-Acetylmuramyl-tetrapeptide  (periplasm)
   Genes: WP_032139640.1